Reactions with no subsystem in Taylorella asinigenitalis (strain MCE3) (part 3 of 4)
Subsystem of Path2Models BMID000000141127, a genome-scale metabolic model of Taylorella asinigenitalis (strain MCE3). It holds 524 reactions and 289 genes.

reaction | equation | compartment | EC | gene rule | PMID
MNXR38093_i | H(+) + UDP-2,3-bis(3-hydroxytetradecanoyl)-D-glucosamine(2-) + holo-[acyl-carrier protein] <=> UDP-3-O-[(3R)-3-hydroxytetradecanoyl]-D-glucosamine(1-) + an (3R)-3-hydroxymyristoyl-[acp] | intracellular | 2.3.1.191 | MetaCyc_GH5G_878_MONOMER | -
MNXR23879_i | H2O + a trans tetradec-2-enoyl-[acp] <=> an (3R)-3-hydroxymyristoyl-[acp] | intracellular | 4.2.1.59 | MetaCyc_GH5G_877_MONOMER | -
MNXR36778_i | a 3-oxo-cis-vaccenoyl-[acp] + CO(2) + holo-[acyl-carrier protein] <=> a palmitoleoyl-[acp] + a malonyl-[acp] | intracellular | 2.3.1.179 | - | -
MNXR62388_i | a 3-oxo-glutaryl-[acp] methyl ester + CoA + CO(2) <=> a malonyl-[acp] + malonyl-CoA methyl ester | intracellular | 2.3.1.180 | - | -
MNXR37931_i | a cis-Δ3-decenoyl-[acp] + a malonyl-[acp] <=> a 3-oxo-cis-Δ5-dodecenoyl-[acp] + CO(2) + holo-[acyl-carrier protein] | intracellular | - | - | -
MNXR37790_i | a 3-oxo-petroslinoyl-[acp] + CO(2) + holo-[acyl-carrier protein] <=> a Δ4-hexadecenoyl-[acp] + a malonyl-[acp] | intracellular | - | - | -
pyruvate carboxy-lyase (acetaldehyde-forming) | H(+) + pyruvate <=> CO(2) + acetaldehyde | intracellular | 4.1.1.1, 4.1.1.7, 4.1.1.72, 4.1.1.74, 4.1.1.82 | MetaCyc_GH5G_987_MONOMER | -
MNXR1047_i | 2 H2O + acetaldehyde <=> hydrogen peroxide + ethanol | intracellular | 1.11.1.6 | MetaCyc_GH5G_1287_MONOMER | -
MNXR23435_i | ethanol + phosphate <=> ethyl phosphate(2-) + H2O | intracellular | 3.1.3.1 | MetaCyc_GH5G_1420_MONOMER | -
R03758 | 2 H(+) + L-2-amino-3-oxobutanoate <=> ammonioacetone + CO(2) | intracellular | 1.1.1.103 | - | -
2-mercaptoethanesulfonate,acetoacetate:NADP+ oxidoreductase (decarboxylating) | acetoacetate + coenzyme M + NADP(+) <=> CO(2) + 2-oxopropyl-CoM(1-) + NADPH | intracellular | 1.8.1.5 | MetaCyc_GH5G_255_MONOMER | -
2-(2-(R)-Hydroxypropylthio)ethanesulfonate dehydrogenase | H(+) + NADH(2-) + 2-oxopropyl-CoM(1-) <=> (R)-2-hydroxypropyl-CoM(1-) + NAD(+) | intracellular | 1.1.1.268 | MetaCyc_GH5G_816_MONOMER | -
(R)-2-hydroxypropyl-CoM:2-mercaptoethanesulfonate lyase (epoxyalkane-ring-forming) | (R)-1,2-epoxypropane + coenzyme M <=> (R)-2-hydroxypropyl-CoM(1-) | intracellular | 4.4.1.23 | MetaCyc_GH5G_321_MONOMER | -
MNXR22918_i | H(+) + NADH(2-) + an [apo BCAA dehydrogenase E2 protein] N6-lipoyl-L-lysine <=> an [apo BCAA dehydrogenase E2 protein] N6-dihydrolipoyl-L-lysine + NAD(+) | intracellular | 1.8.1.4 | - | -
MNXR22917_i | H(+) + NADH(2-) + a [2-oxoglutarate dehydrogenase E2 protein] N6-lipoyl-L-lysine <=> a [2-oxoglutarate dehydrogenase E2 protein] N6-dihydrolipoyl-L-lysine + NAD(+) | intracellular | 1.8.1.4 | - | -
RXN-13909 | q-10-formyldihydrofolate: C20H19N7O7 + NADH(2-) + H(+) <=> 10-formyltetrahydrofolate(2-) + NAD(+) | intracellular | - | MetaCyc_GH5G_943_MONOMER | -
MNXR62026_i | (6S)-5,6,7,8-tetrahydrofolate + N-formylmethionyl-tRNA(fMet) <=> 10-formyltetrahydrofolate(2-) + L-methionyl-tRNA(fMet) | intracellular | 2.1.2.9 | MetaCyc_GH5G_71_MONOMER | -
alkene,NADH:oxygen oxidoreductase | H2O + (S)-1,2-epoxypropane + NAD(+) <=> H(+) + NADH(2-) + propene + dioxygen | intracellular | 1.14.13.69 | MetaCyc_GH5G_669_MONOMER | -
alkene,NADH:oxygen oxidoreductase | H2O + (R)-1,2-epoxypropane + NAD(+) <=> H(+) + NADH(2-) + propene + dioxygen | intracellular | 1.14.13.69 | MetaCyc_GH5G_669_MONOMER | -
2-(2-(S)-Hydroxypropylthio)ethanesulfonate dehydrogenase | H(+) + NADH(2-) + 2-oxopropyl-CoM(1-) <=> (S)-2-hydroxypropyl-CoM(1-) + NAD(+) | intracellular | 1.1.1.269 | MetaCyc_GH5G_741_MONOMER | -
(S)-2-hydroxypropyl-CoM:2-mercaptoethanesulfonate lyase (epoxyalkane-ring-forming) | (S)-1,2-epoxypropane + coenzyme M <=> (S)-2-hydroxypropyl-CoM(1-) | intracellular | 4.4.1.23 | MetaCyc_GH5G_321_MONOMER | -
MNXR62045_i | 5 H(+) + NADH(2-) + L-glutamine residue <=> 4 H(+) + an ubiquinol + NAD(+) | intracellular | 1.6.5.3 | MetaCyc_GH5G_479_MONOMER or MetaCyc_GH5G_480_MONOMER or MetaCyc_GH5G_481_MONOMER or MetaCyc_GH5G_482_MONOMER or MetaCyc_GH5G_483_MONOMER or MetaCyc_GH5G_484_MONOMER or MetaCyc_GH5G_485_MONOMER or MetaCyc_GH5G_486_MONOMER or MetaCyc_GH5G_487_MONOMER or MetaCyc_GH5G_488_MONOMER or MetaCyc_GH5G_489_MONOMER or MetaCyc_GH5G_490_MONOMER or MetaCyc_GH5G_491_MONOMER or MetaCyc_GH5G_492_MONOMER | -
MNXR61470_i | a reduced electron-transfer flavoprotein + L-glutamine residue <=> an ubiquinol + an oxidized electron-transfer flavoprotein | intracellular | 1.5.5.1 | MetaCyc_GH5G_556_MONOMER | -
MNXR64189_i | succinate(2-) + L-glutamine residue <=> an ubiquinol + fumarate(2-) | intracellular | 1.3.5.1 | MetaCyc_GH5G_1020_MONOMER | -
MNXR61449_i | 2 a reduced c-type cytochrome + L-glutamine residue <=> an ubiquinol + 2 ferricytochrome c | intracellular | 1.10.2.2 | MetaCyc_GH5G_1435_MONOMER or MetaCyc_GH5G_1436_MONOMER or MetaCyc_GH5G_1437_MONOMER | -
MNXR63900_i | L-glutamine residue + sn-glycerol 3-phosphate(2-) <=> an ubiquinol + glycerone phosphate | intracellular | 1.1.5.3 | - | -
MNXR63948_i | (S)-dihydroorotate + L-glutamine residue <=> an ubiquinol + orotate | intracellular | 1.3.5.2, 1.3.99.11 | MetaCyc_GH5G_1246_MONOMER | -
MNXR61976_i | H2O + 2 ferricytochrome c + hydroxylamine <=> 5 H(+) + nitrite + 2 a reduced c-type cytochrome | intracellular | 1.7.2.- | - | -
MNXR63084_i | a reduced c-type cytochrome + an oxidized cytochrome c554 <=> a reduced cytochrome c554 + ferricytochrome c | intracellular | - | - | -
MNXR62051_i | H2O + nitric oxide + ferricytochrome c <=> 2 H(+) + nitrite + a reduced c-type cytochrome | intracellular | 1.7.2.1 | MetaCyc_GH5G_1500_MONOMER | -
MNXR61915_i | 2 H2O + 2 ferricytochrome c <=> 2 a reduced c-type cytochrome + hydrogen peroxide | intracellular | 1.11.1.5 | MetaCyc_GH5G_1314_MONOMER or MetaCyc_GH5G_1425_MONOMER | -
MNXR61999_i | (S)-lactate + 2 ferricytochrome c <=> 2 a reduced c-type cytochrome + pyruvate | intracellular | 1.1.2.3 | MetaCyc_GH5G_708_MONOMER | -
MNXR63083_i | 3 H(+) + a reduced c-type cytochrome + nitric oxide <=> ferricytochrome c + hydroxylamine | intracellular | 1.7.2.- | - | -
MNXR62554_i | H2O + 2 ferricytochrome c + dinitrogen <=> 2 H(+) + 2 a reduced c-type cytochrome + dinitrogen oxide | intracellular | 1.7.2.4 | - | -
MNXR62050_i | H2O + 2 ferricytochrome c + dinitrogen oxide <=> 2 H(+) + 2 a reduced c-type cytochrome + 2 nitric oxide | intracellular | 1.7.2.5 | - | -
MNXR61914_i | 2 H2O + 4 ferricytochrome c <=> 4 a reduced c-type cytochrome + dioxygen | intracellular | 1.9.3.1 | MetaCyc_GH5G_616_MONOMER or MetaCyc_GH5G_617_MONOMER or MetaCyc_GH5G_619_MONOMER | -
MNXR22215_i | 2 Fe(2+) + 2 dioxygen <=> 2 Fe(3+) + 2 superoxide | intracellular | - | - | -
MNXR62621_i | H(+) + Fe(2+) + hydrogen peroxide <=> Fe(3+) + H2O + hydroxyl | intracellular | - | - | -
MNXR62372_i | H(+) + 8-oxo-dGTP <=> dGTP(3-) + hydroxyl | intracellular | - | - | -
MNXR62371_i | H(+) + 8-oxo-GTP <=> GTP + hydroxyl | intracellular | - | - | -
N-ethylglycine:oxygen oxidoreductase (deaminating) | H2O + N-ethylglycine zwitterion + dioxygen <=> hydrogen peroxide + glyoxylate + ethylamine | intracellular | 1.4.3.19 | MetaCyc_GH5G_1259_MONOMER | -
sarcosine:oxygen oxidoreductase (deaminating) | H2O + sarcosine + dioxygen <=> hydrogen peroxide + methylammonium + glyoxylate | intracellular | 1.4.3.19 | MetaCyc_GH5G_1259_MONOMER | -
MNXR62931_i | H(+) + 2-iminoacetate + H2O <=> NH4(+) + glyoxylate | intracellular | 1.4.3.19 | - | -
MNXR3074_i | D-threo-isocitrate(3-) <=> succinate(2-) + glyoxylate | intracellular | 4.1.3.1 | - | -
MNXR64187_i | ADP + phosphate + succinyl-CoA <=> CoA + succinate(2-) + ATP | intracellular | 6.2.1.5 | MetaCyc_GH5G_744_MONOMER or MetaCyc_GH5G_745_MONOMER | -
MNXR52112_i | succinate(2-) + a menaquinone <=> a menaquinol + fumarate(2-) | intracellular | 1.3.5.4 | MetaCyc_GH5G_1018_MONOMER | -
MNXR63934_i | protoporphyrinogen(2-) + 3 a menaquinone <=> 3 a menaquinol + Protoporphyrin | intracellular | 1.3.5.3 | - | -
MNXR22505_i | L-canavanine + fumarate(2-) <=> canavaninosuccinate | intracellular | 4.3.2.1 | MetaCyc_GH5G_832_MONOMER | -
MNXR24226_i | H(+) + NH4(+) <=> NH4(+) | intracellular | - | - | -
D-alanine:oxygen oxidoreductase (deaminating) | NH4(+) + hydrogen peroxide + pyruvate <=> D-alanine zwitterion + H2O + dioxygen | intracellular | 1.4.3.19, 1.4.3.3 | MetaCyc_GH5G_1259_MONOMER | -
MNXR62358_i | H(+) + a peptidoglycan with D,D cross-link (E. faecium) + 4 D-alanine zwitterion + Undecaprenyl diphosphate <=> 2 a peptidoglycan dimer (E. faeciums) + 3 H2O | intracellular | 3.4.16.4 | MetaCyc_GH5G_57_MONOMER | -
MNXR62357_i | H(+) + a peptidoglycan dimer (E. faeciums) + Undecaprenyl diphosphate <=> 2 N-acetylmuramoyl-L-alanyl-D-isoglutaminyl-N-(β-D-asparaginyl)-L-lysyl-D-alanyl-D-alanine-diphosphoundecaprenyl-N-acetylglucosamine | intracellular | 2.4.1.129 | MetaCyc_GH5G_1282_MONOMER or MetaCyc_GH5G_1467_MONOMER | -
MNXR62348_i | a peptidoglycan dimer (meso-diaminopimelate containing) + 2 H2O <=> a peptidoglycan with D,D cross-links (meso-diaminopimelate containing) + 2 D-alanine zwitterion + Undecaprenyl diphosphate | intracellular | 3.4.16.4 | MetaCyc_GH5G_57_MONOMER | -
MNXR62278_i | H(+) + a peptidoglycan with D,D cross-link (S. aureus) + 4 D-alanine zwitterion + Undecaprenyl diphosphate <=> 2 a peptidoglycan dimer (S. aureus) + 3 H2O | intracellular | 3.4.16.4 | MetaCyc_GH5G_57_MONOMER | -
MNXR62347_i | H(+) + a peptidoglycan dimer (S. aureus) + Undecaprenyl diphosphate <=> 2 undecaprenyldiphospho-N-acetyl-(N-acetylglucosaminyl)muramoyl-L-alanyl-D-isoglutaminyl-(glycyl)5-L-lysyl-D-alanyl-D-alanine | intracellular | 2.4.1.129 | MetaCyc_GH5G_1282_MONOMER or MetaCyc_GH5G_1467_MONOMER | -
MNXR19851_i | D-alanine zwitterion + a N-acetylglucosamine--N-acetylmuramyl-(tetrapeptide) pyrophosphoryl-undecaprenol <=> a lipid II + H2O | intracellular | 3.4.16.4 | MetaCyc_GH5G_57_MONOMER | -
MNXR19855_i | D-alanine zwitterion + N-Acetyl-D-glucosaminyl-N-acetylmuramoyl-L-Ala-D-glutamyl-6-carboxy-L-lysine <=> N-Acetyl-D-glucosaminyl-N-acetylmuramoyl-L-Ala-D-glutamyl-6-carboxy-L-lysyl-D-alanine + H2O | intracellular | 3.4.17.13 | MetaCyc_GH5G_729_MONOMER | -
MNXR26737_i | H2O + L-alanyl-gamma-D-glutamyl-meso-diaminopimelate-D-alanine <=> L-alanyl-gamma-D-glutamyl-meso-diaminopimelate + D-alanine zwitterion | intracellular | 3.4.17.13 | MetaCyc_GH5G_729_MONOMER | -
MNXR21182_i | 4 H2O + 2 a peptidoglycan dimer (mycobacteria) <=> H(+) + a peptidoglycan with D,D cross-links (mycobacteria) + 4 D-alanine zwitterion + ω, mono-trans,octa-cis-decaprenyl diphosphate | intracellular | - | - | -
MNXR21372_i | H(+) + ω, mono-trans,octa-cis-decaprenyl diphosphate + a peptidoglycan dimer (mycobacteria) <=> 2 N-acetylglucosamine--N-acetylmuramyl-(pentapeptide) pyrophosphoryl-decaprenol | intracellular | 2.4.1.- | - | -
MNXR62270_i | H(+) + N-acetylglucosamine--N-acetylmuramyl-(pentapeptide) pyrophosphoryl-decaprenol + UDP <=> N-acetylmuramoyl-pentapeptide-diphospho-decaprenol + UDP-N-acetyl-alpha-D-glucosamine(2-) | intracellular | 2.4.1.227 | MetaCyc_GH5G_1277_MONOMER | -
MNXR62269_i | UDP-N-acetylmuramoyl-L-alanyl-D-glutamyl-6-carboxy-L-lysyl-D-alanyl-D-alanine + trans,octacis-decaprenyl phosphate <=> N-acetylmuramoyl-pentapeptide-diphospho-decaprenol + UMP(2-) | intracellular | 2.7.8.- | MetaCyc_GH5G_1280_MONOMER | -
RXN-14025 | UMP(2-) + H2O <=> uridine + phosphate | intracellular | - | MetaCyc_GH5G_735_MONOMER | -
MNXR6175_i | H2O + uridine <=> uracil + aldehydo-D-ribose | intracellular | 3.2.2.3 | - | -
MNXR5507_i | H2O + cytidine <=> aldehydo-D-ribose + cytosine | intracellular | 3.2.2.- | - | -
MNXR20082_i | H2O + adenosine <=> adenine + aldehydo-D-ribose | intracellular | 3.2.2.7 | - | -
MNXR24255_i | beta-D-ribose <=> aldehydo-D-ribose | intracellular | - | - | -
MNXR24120_i | 2 H(+) + an epoxyqueuosine34 in tRNA + adenine + L-methionine zwitterion <=> a 7-aminomethyl-7-deazaguanosine34 in tRNA + S-adenosyl-L-methionine | intracellular | 2.4.99.17 | MetaCyc_GH5G_1332_MONOMER | -
MNXR63854_i | 7-ammoniomethyl-7-deazaguanine + a guanine34 in tRNA <=> a 7-aminomethyl-7-deazaguanosine34 in tRNA + guanine | intracellular | 2.4.2.29 | MetaCyc_GH5G_1333_MONOMER | -
MNXR62085_i | H(+) + queuine + a guanine34 in tRNA <=> guanine + queuosine at position 34 of a tRNA | intracellular | 2.4.2.29 | MetaCyc_GH5G_1333_MONOMER | -
MNXR49556_i | an epoxyqueuosine34 in tRNA <=> queuosine at position 34 of a tRNA | intracellular | - | - | -
R02961 | H(+) + DNA-6-Methyl-Amino-Purines + S-adenosyl-L-homocysteine <=> DNA-Adenines + S-adenosyl-L-methionine | intracellular | 2.1.1.72 | MetaCyc_GH5G_813_MONOMER or MetaCyc_GH5G_413_MONOMER | -
MNXR23690_i | H(+) + menaquinone-7 + S-adenosyl-L-homocysteine <=> demethylmenaquinone-7 + S-adenosyl-L-methionine | intracellular | 2.1.1.163 | MetaCyc_GH5G_248_MONOMER | -
MNXR23710_i | H(+) + S-adenosyl-L-homocysteine + menaquinol-6 <=> S-adenosyl-L-methionine + demethylmenaquinol-6 | intracellular | 2.1.1.163 | MetaCyc_GH5G_248_MONOMER | -
MNXR710_i | H(+) + S-adenosyl-L-homocysteine + menaquinol-8 <=> S-adenosyl-L-methionine + 2-demethylmenaquinol-8 | intracellular | 2.1.1.163 | MetaCyc_GH5G_248_MONOMER | -
MNXR24845_i | S-adenosyl-L-homocysteine + N7-methylguanine46 in tRNA <=> guanine46 in tRNA + S-adenosyl-L-methionine | intracellular | 2.1.1.33 | MetaCyc_GH5G_313_MONOMER | -
MNXR24137_i | uracil + an AP(apurinic or apyrimidinic) site created by glycosylic bond cleavage <=> a DNA with uracil | intracellular | 3.2.2.27 | MetaCyc_GH5G_774_MONOMER | -
MNXR37391_i | ditrans,octacis-undecaprenyl phosphate + UDP-N-acetylmuramoyl-L-alanyl-γ-D-glutamyl-L-lysyl-D-alanine <=> N-acetylmuramoyl-L-alanyl-γ-D-glutamyl-L-lysyl- D-alanyl-diphosphoundecaprenol + UMP(2-) | intracellular | 2.7.8.13 | MetaCyc_GH5G_1280_MONOMER | -
MNXR62354_i | H(+) + N-acetylmuramoyl-L-alanyl-D-glutamyl-L-lysyl-D-alanine-diphosphoundecaprenyl-N-acetylglucosamine + UDP <=> N-acetylmuramoyl-L-alanyl-γ-D-glutamyl-L-lysyl- D-alanyl-diphosphoundecaprenol + UDP-N-acetyl-alpha-D-glucosamine(2-) | intracellular | 2.4.1.227 | MetaCyc_GH5G_1277_MONOMER | -
MNXR36198_i | UDP-N-acetylmuramoyl-L-alanyl-gamma-D-glutamyl-L-lysyl-D-alanyl-D-alanine(3-) + ditrans,octacis-undecaprenyl phosphate <=> undecaprenyldiphosphonato-N-acetylmuramoyl-L-alanyl-D-gamma-glutamyl-L-lysyl-D-alanyl-D-alanine + UMP(2-) | intracellular | 2.7.8.13 | MetaCyc_GH5G_1280_MONOMER | -
MNXR21181_i | 4 H2O + 2 a peptidoglycan dimer (mycobacteria) <=> H(+) + a peptidoglycan with L,D cross-links (mycobacteria) + 4 D-alanine zwitterion + ω, mono-trans,octa-cis-decaprenyl diphosphate | intracellular | - | - | -
MNXR61525_i | undecaprenyldiphosphonato-N-acetyl-(N-acetylglucosaminyl)muramoyl-L-alanyl-gamma-D-glutamyl-L-lysyl-D-alanyl-D-alanine + peptidoglycan <=> peptidoglycan + Undecaprenyl diphosphate | intracellular | 2.4.1.129 | MetaCyc_GH5G_1282_MONOMER or MetaCyc_GH5G_1467_MONOMER | -
MNXR61699_i | H2O + peptidoglycan <=> N-acetyl-D-glucosamine + a peptidoglycan with cleaved N-acetyl-glucosamine | intracellular | 3.2.1.17 | MetaCyc_GH5G_463_MONOMER | -
MNXR62645_i | H2O + beta-D-GlcpNAc-(1->4)-beta-D-GlcpNAc-(1->4)-beta-D-GlcpNAc <=> N-acetyl-D-glucosamine + N,N'-diacetylchitobiose | intracellular | 3.2.1.52 | MetaCyc_GH5G_791_MONOMER | -
MNXR61806_i | H2O + peptidoglycan <=> N-acetylmuramate + a peptide | intracellular | 3.4.24.32, 3.5.1.28 | MetaCyc_GH5G_308_MONOMER or MetaCyc_GH5G_1231_MONOMER | -
MNXR61742_i | protein polypeptide chain <=> a peptide | intracellular | 3.4.11.15, 3.4.11.20, 3.4.11.21, 3.4.11.3, 3.4.11.6, 3.4.18.1, 3.4.21.-, 3.4.21.1, 3.4.21.10, 3.4.21.100, 3.4.21.102, 3.4.21.103, 3.4.21.106, 3.4.21.107, 3.4.21.108, 3.4.21.109, 3.4.21.112, 3.4.21.117, 3.4.21.118, 3.4.21.12, 3.4.21.19, 3.4.21.2, 3.4.21.20, 3.4.21.25, 3.4.21.26, 3.4.21.3, 3.4.21.34, 3.4.21.35, 3.4.21.36, 3.4.21.37, 3.4.21.39, 3.4.21.4, 3.4.21.48, 3.4.21.49, 3.4.21.50, 3.4.21.53, 3.4.21.57, 3.4.21.59, 3.4.21.61, 3.4.21.62, 3.4.21.63, 3.4.21.64, 3.4.21.65, 3.4.21.66, 3.4.21.67, 3.4.21.70, 3.4.21.71, 3.4.21.76, 3.4.21.78, 3.4.21.79, 3.4.21.80, 3.4.21.81, 3.4.21.82, 3.4.21.90, 3.4.21.91, 3.4.21.92, 3.4.21.93, 3.4.21.94, 3.4.21.96, 3.4.21.97, 3.4.21.99, 3.4.22.1, 3.4.22.10, 3.4.22.15, 3.4.22.16, 3.4.22.2, 3.4.22.25, 3.4.22.27, 3.4.22.3, 3.4.22.30, 3.4.22.31, 3.4.22.32, 3.4.22.33, 3.4.22.34, 3.4.22.35, 3.4.22.37, 3.4.22.38, 3.4.22.39, 3.4.22.41, 3.4.22.42, 3.4.22.43, 3.4.22.44, 3.4.22.46, 3.4.22.47, 3.4.22.48, 3.4.22.50, 3.4.22.51, 3.4.22.52, 3.4.22.6, 3.4.22.67, 3.4.22.7, 3.4.22.8, 3.4.23.1, 3.4.23.12, 3.4.23.16, 3.4.23.18, 3.4.23.19, 3.4.23.2, 3.4.23.20, 3.4.23.21, 3.4.23.22, 3.4.23.23, 3.4.23.24, 3.4.23.25, 3.4.23.26, 3.4.23.28, 3.4.23.29, 3.4.23.3, 3.4.23.30, 3.4.23.31, 3.4.23.32, 3.4.23.34, 3.4.23.40, 3.4.23.41, 3.4.23.42, 3.4.23.44, 3.4.23.47, 3.4.23.49, 3.4.23.5, 3.4.24.1, 3.4.24.11, 3.4.24.12, 3.4.24.15, 3.4.24.17, 3.4.24.18, 3.4.24.20, 3.4.24.21, 3.4.24.22, 3.4.24.23, 3.4.24.24, 3.4.24.25, 3.4.24.26, 3.4.24.27, 3.4.24.28, 3.4.24.29, 3.4.24.30, 3.4.24.31, 3.4.24.33, 3.4.24.34, 3.4.24.35, 3.4.24.36, 3.4.24.37, 3.4.24.38, 3.4.24.39, 3.4.24.40, 3.4.24.41, 3.4.24.42, 3.4.24.43, 3.4.24.44, 3.4.24.45, 3.4.24.46, 3.4.24.47, 3.4.24.48, 3.4.24.49, 3.4.24.50, 3.4.24.51, 3.4.24.52, 3.4.24.53, 3.4.24.54, 3.4.24.6, 3.4.24.60, 3.4.24.61, 3.4.24.62, 3.4.24.63, 3.4.24.65, 3.4.24.66, 3.4.24.67, 3.4.24.69, 3.4.24.72, 3.4.24.73, 3.4.24.74, 3.4.24.78, 3.4.24.81, 3.4.24.83, 3.4.24.85, 3.4.25.1, 5.3.4.1 | MetaCyc_GH5G_144_MONOMER or MetaCyc_GH5G_598_MONOMER or MetaCyc_GH5G_61_MONOMER or MetaCyc_GH5G_147_MONOMER or MetaCyc_GH5G_213_MONOMER or MetaCyc_GH5G_602_MONOMER or MetaCyc_GH5G_1136_MONOMER or MetaCyc_GH5G_1134_MONOMER | -
MNXR61739_i | H2O + a peptide <=> an L-amino acid + a peptide | intracellular | 3.4.11.1, 3.4.11.14, 3.4.11.16, 3.4.11.9, 3.4.16.5, 3.4.17.1, 3.4.17.18, 3.4.17.19 | MetaCyc_GH5G_557_MONOMER or MetaCyc_GH5G_548_MONOMER | -
MNXR61958_i | 5-L-glutamyl amino acid + a peptide <=> a (5-L-glutamyl)-L-peptide + an L-amino acid | intracellular | 2.3.2.2 | MetaCyc_GH5G_742_MONOMER | -
MNXR61786_i | H2O + a peptide with a leader sequence <=> a leader sequence + a peptide | intracellular | 3.4.21.89 | MetaCyc_GH5G_542_MONOMER | -
MNXR61783_i | oligopeptide <=> a peptide | intracellular | 3.4.21.83, 3.4.24.16, 3.4.24.70 | MetaCyc_GH5G_906_MONOMER or MetaCyc_GH5G_147_MONOMER or MetaCyc_GH5G_213_MONOMER | -
MNXR61744_i | H2O + a protein with N-terminal methionine <=> L-methionine zwitterion + a peptide | intracellular | 3.4.11.18 | MetaCyc_GH5G_890_MONOMER | -
MNXR63596_i | thioredoxin + a protein-L-methionine-(S)-S-oxide <=> thioredoxin disulfide + H2O + L-methionine zwitterion | intracellular | 1.8.4.11 | MetaCyc_GH5G_1459_MONOMER | -
MNXR63926_i | thioredoxin + alkyl hydroperoxide <=> thioredoxin disulfide + H2O + a primary alcohol | intracellular | 1.11.1.15 | MetaCyc_GH5G_970_MONOMER | -
MNXR61450_i | [protein]-disulfide + H2O + a primary alcohol <=> alkyl hydroperoxide + 2 peptidyl-cysteine | intracellular | 1.11.1.15 | MetaCyc_GH5G_970_MONOMER | -
MNXR62107_i | H2O + NAD(+) + a primary alcohol <=> H(+) + NADH(2-) + alkyl hydroperoxide | intracellular | 1.8.1.- | MetaCyc_GH5G_500_MONOMER or MetaCyc_GH5G_501_MONOMER | -
MNXR22349_i | NADH(2-) + H2O <=> (6R)-6beta-hydroxy-1,4,5,6-tetrahydronicotinamide adenine dinucleotide | intracellular | - | - | -
MNXR22348_i | NADH(2-) + H2O <=> (6S)-6beta-hydroxy-1,4,5,6-tetrahydronicotinamide adenine dinucleotide | intracellular | - | - | -
4-(phosphonooxy)threonine:NAD oxidoreductase | NADH(2-) + 3-ammonio-2-oxopropyl phosphate(1-) + CO(2) <=> 4-(phosphonooxy)-L-threonine + NAD(+) | intracellular | 1.1.1.262 | MetaCyc_GH5G_1310_MONOMER | -
MNXR61444_i | H(+) + NADH(2-) + 3-oxo-fatty acyl-CoA(4-) <=> a (3S)-3-hydroxyacyl-CoA + NAD(+) | intracellular | 1.1.1.211, 1.1.1.35 | MetaCyc_GH5G_537_MONOMER | -
MNXR20609_i | a (3R)-3-hydroxyacyl-CoA <=> a (3S)-3-hydroxyacyl-CoA | intracellular | 5.1.2.3 | - | -
MNXR20333_i | H2O + a trans-2-enoyl-CoA <=> a (3S)-3-hydroxyacyl-CoA | intracellular | 4.2.1.17, 4.2.1.74 | - | -
MNXR23091_i | 2 H2O + L-1-piperideine-6-carboxylate + NAD(+) <=> H(+) + NADH(2-) + L-2-aminoadipate | intracellular | 1.2.1.- | MetaCyc_GH5G_1053_MONOMER | -
MNXR23934_i | H(+) + NADH(2-) + a trans-octadec-2-enoyl-[acp] <=> a stearoyl-[acp] + NAD(+) | intracellular | 1.3.1.9 | MetaCyc_GH5G_303_MONOMER | -
MNXR20330_i | H(+) + NADH(2-) + a trans-2-enoyl-[acyl-carrier protein] <=> a 2,3,4-saturated fatty acyl-[acp] + NAD(+) | intracellular | 1.3.1.9 | MetaCyc_GH5G_303_MONOMER | -
Glycerophosphodiester glycerophosphohydrolase | H2O + glycerol 1-phosphodiester <=> H(+) + sn-glycerol 3-phosphate(2-) + a primary alcohol | intracellular | 3.1.4.46 | MetaCyc_GH5G_284_MONOMER | -
phosphate-monoester phosphohydrolase | a primary alcohol + phosphate <=> phosphate monoester (0) + H2O | intracellular | 3.1.3.1, 3.1.3.2 | MetaCyc_GH5G_1420_MONOMER | -
Carboxylic-ester hydrolase | H(+) + fatty acid anion + a primary alcohol <=> carboxylic ester + H2O | intracellular | 3.1.1.1 | MetaCyc_GH5G_1371_MONOMER | -
MNXR63856_i | sn-glycerol 1-phosphate(2-) + a diacylglycerol prolipoprotein <=> a prolipoprotein + sn-glycerol 3-phosphate(2-) | intracellular | - | MetaCyc_GH5G_374_MONOMER | -
MNXR61799_i | a prolipoprotein + H2O <=> a cleaved lipoprotein signal peptide + lipoprotein | intracellular | 3.4.23.36 | MetaCyc_GH5G_1088_MONOMER | -
MNXR64198_i | thioredoxin <=> thioredoxin disulfide + 2 e(-) | intracellular | - | - | -
MNXR61809_i | H2O + a O-sialoglycoprotein <=> a peptide | intracellular | 3.4.24.57 | MetaCyc_GH5G_504_MONOMER | -
MNXR61745_i | H2O + a protein with N-terminal D-amino acid <=> a peptide + a D-amino acid | intracellular | 3.4.11.19 | MetaCyc_GH5G_1350_MONOMER | -
MNXR61807_i | H2O + protein polypeptide chain <=> a peptide | intracellular | 3.4.24.-, 3.4.24.55, 3.4.24.76, 3.4.24.77 | MetaCyc_GH5G_147_MONOMER or MetaCyc_GH5G_213_MONOMER | -
MNXR63920_i | H(+) + a peptidoglycan dimer (meso-diaminopimelate containing) + Undecaprenyl diphosphate <=> 2 N-acetylmuramoyl-L-alanyl-D-glutamyl-meso-2,6-diaminopimelyl-D-alanyl-D-alanine-diphosphoundecaprenyl-N-acetylglucosamine | intracellular | 2.4.1.129 | MetaCyc_GH5G_1282_MONOMER or MetaCyc_GH5G_1467_MONOMER | -
MNXR62355_i | H(+) + a peptidoglycan dimer (tetrapeptide) + Undecaprenyl diphosphate <=> 2 N-acetylmuramoyl-L-alanyl-D-isoglutaminyl-N-(β-D-asparaginyl)-L-lysyl-D-alanine-diphosphoundecaprenyl-N-acetylglucosamine | intracellular | 2.4.1.129 | MetaCyc_GH5G_1282_MONOMER or MetaCyc_GH5G_1467_MONOMER | -
MNXR22261_i | H(+) + 2-iminoacetate + hydrogen peroxide <=> glycine + dioxygen | intracellular | 1.4.3.19 | MetaCyc_GH5G_1259_MONOMER | -
MNXR63160_i | H2O + 4-hydroxy-2-nonenal-[Cys-Gly] conjugate <=> glycine + 4-hydroxy-2-nonenal-[L-Cys] conjugate | intracellular | 3.4.11.2 | MetaCyc_GH5G_582_MONOMER | -
MNXR36124_i | S-alkyl-L-cysteine + glycine <=> a [Cys-Gly]-S-conjugate + H2O | intracellular | 3.4.11.2 | MetaCyc_GH5G_582_MONOMER | -
MNXR20389_i | glycine + a [glycine-cleavage complex H protein] N6-lipoyl-L-lysine <=> a [glycine-cleavage complex H protein] N6-aminomethyldihydrolipoyl-L-lysine + CO(2) | intracellular | 1.4.4.2 | MetaCyc_GH5G_324_MONOMER | -